One subsystem of 604330.0 (lanl/friendlyNets), a genome-scale metabolic model of Parafannyhessea umbonata: 16 reactions and 14 genes.
The model file names no subsystems; reactions are grouped by the subsystem or pathway that their identifiers have in BiGG, VMH, KEGG or MetaCyc, so a group may be only a fragment of its pathway.

reaction | equation | compartment | EC | gene rule | PMID
N-Ribosylnicotinamide:orthophosphate ribosyltransferase | N-Ribosylnicotinamide + Phosphate <=> H+ + Nicotinamide + Ribose 1-phosphate | cytosol | 2.4.2.1 | SDR88485.1 or SDR87443.1 | -
Nicotinamide amidohydrolase | Nicotinamide + H2O => Niacin + NH3 | cytosol | 3.5.1.19, 3.5.1.4 | SDR64948.1 | -
nicotinic acid mononucleotide pyrophosphorylase | H2O + ATP + PRPP + Niacin => ADP + Phosphate + PPi + H+ + Nicotinate ribonucleotide | cytosol | 2.4.2.11, 6.3.4.21 | SDR76847.1 | -
Nicotinate D-ribonucleotide phosphohydrolase | Nicotinate ribonucleotide + H2O => Nicotinate D-ribonucleoside + Phosphate | cytosol | 3.1.3.5 | SDS02508.1 | -
Nicotinate D-ribonucleoside:orthophosphate ribosyltransferase | Phosphate + Nicotinate D-ribonucleoside <=> H+ + Niacin + Ribose 1-phosphate | cytosol | 2.4.2.1 | SDR88485.1 or SDR87443.1 | -
Nicotinate D-ribonucleotide:diphosphate phosphoribosyltransferase | PPi + Nicotinate ribonucleotide <=> PRPP + Niacin | cytosol | 2.4.2.11 | SDR76847.1 | -
Nicotinate-nucleotide:pyrophosphate phosphoribosyltransferase (carboxylating) | H+ + PRPP + Quinolinate => CO2 + PPi + Nicotinate ribonucleotide | cytosol | 2.4.2.19 | SDR83921.1 | -
Nicotinamide-D-ribonucleotide amidohydrolase | Nicotinamide ribonucleotide + H2O <=> NH3 + Nicotinate ribonucleotide | cytosol | 3.5.1.42 | SDR90150.1 | -
ATP:nicotinamide-nucleotide adenylyltransferase | ATP + Nicotinate ribonucleotide <=> Deamido-NAD + PPi | cytosol | 2.7.7.1, 2.7.7.18 | SDR74421.1 | -
deamido-NAD+:ammonia ligase (AMP-forming) | ATP + NH3 + Deamido-NAD => NAD + PPi + AMP + 2 H+ | cytosol | 6.3.1.5, 6.3.5.1 | SDS05787.1 or SDR66969.1 | -
nicotinate D-ribonucleoside ribohydrolase | H2O + Nicotinate D-ribonucleoside => H+ + D-Ribose + Niacin | cytosol | - | - | -
NAD+ phosphohydrolase | H2O + NAD => AMP + 2 H+ + Nicotinamide ribonucleotide | cytosol | 3.6.1.22, 3.6.1.9 | SDR90847.1 | -
ATP:nicotinamide-nucleotide adenylyltransferase | ATP + Nicotinamide ribonucleotide => NAD + PPi | cytosol | 2.7.7.1, 2.7.7.18 | SDR74421.1 | -
ATP:NAD+ 2'-phosphotransferase | ATP + NAD => NADP + ADP + H+ | cytosol | 2.7.1.23 | SDR68260.1 | -
L-aspartate:oxygen oxidoreductase | O2 + L-Aspartate => H2O2 + H+ + Iminoaspartate | cytosol | 1.4.3.16 | SDR83960.1 | -
glycerone phosphate:iminosuccinate alkyltransferase (cyclizing) | Glycerone-phosphate + Iminoaspartate => Quinolinate + 2 H2O + Phosphate | cytosol | 2.5.1.72 | SDR83987.1 | -

Genes: SDR83987.1, SDS02508.1, SDR90150.1, SDR83921.1, SDR64948.1, SDR74421.1, SDR88485.1, SDR87443.1, SDR76847.1, SDR90847.1, SDR68260.1, SDR83960.1, SDS05787.1, SDR66969.1

Subsystem: Nicotinate and nicotinamide metabolism